Patatin-like phospholipase domain-containing protein 3 (gene PNPLA3, UniProt Q9NST1, HMDBP00232, locus 22q13.31); also called Acylglycerol O-acyltransferase, Adiponutrin, Calcium-independent phospholipase A2-epsilon, iPLA2-epsilon (part 27 of 28)

Organism: Homo sapiens

Associated metabolites:
TG(18:4(6Z,9Z,12Z,15Z)/22:1(13Z)/22:6(4Z,7Z,10Z,13Z,16Z,19Z)); TG(18:4(6Z,9Z,12Z,15Z)/22:1(13Z)/O-18:0); TG(18:4(6Z,9Z,12Z,15Z)/24:1(15Z)/18:4(6Z,9Z,12Z,15Z)); TG(18:4(6Z,9Z,12Z,15Z)/24:1(15Z)/20:4(8Z,11Z,14Z,17Z)); TG(18:4(6Z,9Z,12Z,15Z)/24:1(15Z)/20:5(5Z,8Z,11Z,14Z,17Z)); TG(18:4(6Z,9Z,12Z,15Z)/24:1(15Z)/22:5(7Z,10Z,13Z,16Z,19Z)); TG(18:4(6Z,9Z,12Z,15Z)/24:1(15Z)/22:6(4Z,7Z,10Z,13Z,16Z,19Z)); TG(18:4(6Z,9Z,12Z,15Z)/24:1(15Z)/O-18:0); TG(18:4(6Z,9Z,12Z,15Z)/18:2(9Z,12Z)/18:4(6Z,9Z,12Z,15Z)); TG(18:4(6Z,9Z,12Z,15Z)/18:2(9Z,12Z)/20:4(8Z,11Z,14Z,17Z)); TG(18:4(6Z,9Z,12Z,15Z)/18:2(9Z,12Z)/20:5(5Z,8Z,11Z,14Z,17Z)); TG(18:4(6Z,9Z,12Z,15Z)/18:2(9Z,12Z)/22:5(7Z,10Z,13Z,16Z,19Z)); TG(18:4(6Z,9Z,12Z,15Z)/18:2(9Z,12Z)/22:6(4Z,7Z,10Z,13Z,16Z,19Z)); TG(18:4(6Z,9Z,12Z,15Z)/18:2(9Z,12Z)/O-18:0); TG(18:4(6Z,9Z,12Z,15Z)/18:3(6Z,9Z,12Z)/18:4(6Z,9Z,12Z,15Z)); TG(18:4(6Z,9Z,12Z,15Z)/18:3(6Z,9Z,12Z)/20:4(8Z,11Z,14Z,17Z)); TG(18:4(6Z,9Z,12Z,15Z)/18:3(6Z,9Z,12Z)/20:5(5Z,8Z,11Z,14Z,17Z)); TG(18:4(6Z,9Z,12Z,15Z)/18:3(6Z,9Z,12Z)/22:5(7Z,10Z,13Z,16Z,19Z)); TG(18:4(6Z,9Z,12Z,15Z)/18:3(6Z,9Z,12Z)/22:6(4Z,7Z,10Z,13Z,16Z,19Z)); TG(18:4(6Z,9Z,12Z,15Z)/18:3(6Z,9Z,12Z)/O-18:0); TG(18:4(6Z,9Z,12Z,15Z)/20:2n6/18:4(6Z,9Z,12Z,15Z)); TG(18:4(6Z,9Z,12Z,15Z)/20:2n6/20:4(8Z,11Z,14Z,17Z)); TG(18:4(6Z,9Z,12Z,15Z)/20:2n6/20:5(5Z,8Z,11Z,14Z,17Z)); TG(18:4(6Z,9Z,12Z,15Z)/20:2n6/22:5(7Z,10Z,13Z,16Z,19Z)); TG(18:4(6Z,9Z,12Z,15Z)/20:2n6/22:6(4Z,7Z,10Z,13Z,16Z,19Z)); TG(18:4(6Z,9Z,12Z,15Z)/20:2n6/O-18:0); TG(18:4(6Z,9Z,12Z,15Z)/20:3n6/18:4(6Z,9Z,12Z,15Z)); TG(18:4(6Z,9Z,12Z,15Z)/20:3n6/20:4(8Z,11Z,14Z,17Z)); TG(18:4(6Z,9Z,12Z,15Z)/20:3n6/20:5(5Z,8Z,11Z,14Z,17Z)); TG(18:4(6Z,9Z,12Z,15Z)/20:3n6/22:5(7Z,10Z,13Z,16Z,19Z)); TG(18:4(6Z,9Z,12Z,15Z)/20:3n6/22:6(4Z,7Z,10Z,13Z,16Z,19Z)); TG(18:4(6Z,9Z,12Z,15Z)/20:3n6/O-18:0); TG(18:4(6Z,9Z,12Z,15Z)/20:4(5Z,8Z,11Z,14Z)/18:4(6Z,9Z,12Z,15Z)); TG(18:4(6Z,9Z,12Z,15Z)/20:4(5Z,8Z,11Z,14Z)/20:4(8Z,11Z,14Z,17Z)); TG(18:4(6Z,9Z,12Z,15Z)/20:4(5Z,8Z,11Z,14Z)/20:5(5Z,8Z,11Z,14Z,17Z)); TG(18:4(6Z,9Z,12Z,15Z)/20:4(5Z,8Z,11Z,14Z)/22:5(7Z,10Z,13Z,16Z,19Z)); TG(18:4(6Z,9Z,12Z,15Z)/20:4(5Z,8Z,11Z,14Z)/22:6(4Z,7Z,10Z,13Z,16Z,19Z)); TG(18:4(6Z,9Z,12Z,15Z)/20:4(5Z,8Z,11Z,14Z)/O-18:0); TG(18:4(6Z,9Z,12Z,15Z)/22:2(13Z,16Z)/18:4(6Z,9Z,12Z,15Z)); TG(18:4(6Z,9Z,12Z,15Z)/22:2(13Z,16Z)/20:4(8Z,11Z,14Z,17Z)); TG(18:4(6Z,9Z,12Z,15Z)/22:2(13Z,16Z)/20:5(5Z,8Z,11Z,14Z,17Z)); TG(18:4(6Z,9Z,12Z,15Z)/22:2(13Z,16Z)/22:5(7Z,10Z,13Z,16Z,19Z)); TG(18:4(6Z,9Z,12Z,15Z)/22:2(13Z,16Z)/22:6(4Z,7Z,10Z,13Z,16Z,19Z)); TG(18:4(6Z,9Z,12Z,15Z)/22:2(13Z,16Z)/O-18:0); TG(18:4(6Z,9Z,12Z,15Z)/22:4(7Z,10Z,13Z,16Z)/18:4(6Z,9Z,12Z,15Z)); TG(18:4(6Z,9Z,12Z,15Z)/22:4(7Z,10Z,13Z,16Z)/20:4(8Z,11Z,14Z,17Z)); TG(18:4(6Z,9Z,12Z,15Z)/22:4(7Z,10Z,13Z,16Z)/20:5(5Z,8Z,11Z,14Z,17Z)); TG(18:4(6Z,9Z,12Z,15Z)/22:4(7Z,10Z,13Z,16Z)/22:5(7Z,10Z,13Z,16Z,19Z)); TG(18:4(6Z,9Z,12Z,15Z)/22:4(7Z,10Z,13Z,16Z)/22:6(4Z,7Z,10Z,13Z,16Z,19Z)); TG(18:4(6Z,9Z,12Z,15Z)/22:4(7Z,10Z,13Z,16Z)/O-18:0); TG(18:4(6Z,9Z,12Z,15Z)/22:5(4Z,7Z,10Z,13Z,16Z)/18:4(6Z,9Z,12Z,15Z)); TG(18:4(6Z,9Z,12Z,15Z)/22:5(4Z,7Z,10Z,13Z,16Z)/20:4(8Z,11Z,14Z,17Z)); TG(18:4(6Z,9Z,12Z,15Z)/22:5(4Z,7Z,10Z,13Z,16Z)/20:5(5Z,8Z,11Z,14Z,17Z)); TG(18:4(6Z,9Z,12Z,15Z)/22:5(4Z,7Z,10Z,13Z,16Z)/22:5(7Z,10Z,13Z,16Z,19Z)); TG(18:4(6Z,9Z,12Z,15Z)/22:5(4Z,7Z,10Z,13Z,16Z)/22:6(4Z,7Z,10Z,13Z,16Z,19Z)); TG(18:4(6Z,9Z,12Z,15Z)/22:5(4Z,7Z,10Z,13Z,16Z)/O-18:0); TG(18:4(6Z,9Z,12Z,15Z)/18:3(9Z,12Z,15Z)/18:4(6Z,9Z,12Z,15Z)); TG(18:4(6Z,9Z,12Z,15Z)/18:3(9Z,12Z,15Z)/20:4(8Z,11Z,14Z,17Z)); TG(18:4(6Z,9Z,12Z,15Z)/18:3(9Z,12Z,15Z)/20:5(5Z,8Z,11Z,14Z,17Z)); TG(18:4(6Z,9Z,12Z,15Z)/18:3(9Z,12Z,15Z)/22:5(7Z,10Z,13Z,16Z,19Z)); TG(18:4(6Z,9Z,12Z,15Z)/18:3(9Z,12Z,15Z)/22:6(4Z,7Z,10Z,13Z,16Z,19Z)); TG(18:4(6Z,9Z,12Z,15Z)/18:3(9Z,12Z,15Z)/O-18:0); TG(18:4(6Z,9Z,12Z,15Z)/18:4(6Z,9Z,12Z,15Z)/18:4(6Z,9Z,12Z,15Z)); TG(18:4(6Z,9Z,12Z,15Z)/18:4(6Z,9Z,12Z,15Z)/20:4(8Z,11Z,14Z,17Z)); TG(18:4(6Z,9Z,12Z,15Z)/18:4(6Z,9Z,12Z,15Z)/20:5(5Z,8Z,11Z,14Z,17Z)); TG(18:4(6Z,9Z,12Z,15Z)/18:4(6Z,9Z,12Z,15Z)/22:5(7Z,10Z,13Z,16Z,19Z)); TG(18:4(6Z,9Z,12Z,15Z)/18:4(6Z,9Z,12Z,15Z)/22:6(4Z,7Z,10Z,13Z,16Z,19Z)); TG(18:4(6Z,9Z,12Z,15Z)/18:4(6Z,9Z,12Z,15Z)/O-18:0); TG(18:4(6Z,9Z,12Z,15Z)/20:4(8Z,11Z,14Z,17Z)/18:4(6Z,9Z,12Z,15Z)); TG(18:4(6Z,9Z,12Z,15Z)/20:4(8Z,11Z,14Z,17Z)/20:4(8Z,11Z,14Z,17Z)); TG(18:4(6Z,9Z,12Z,15Z)/20:4(8Z,11Z,14Z,17Z)/20:5(5Z,8Z,11Z,14Z,17Z)); TG(18:4(6Z,9Z,12Z,15Z)/20:4(8Z,11Z,14Z,17Z)/22:5(7Z,10Z,13Z,16Z,19Z)); TG(18:4(6Z,9Z,12Z,15Z)/20:4(8Z,11Z,14Z,17Z)/22:6(4Z,7Z,10Z,13Z,16Z,19Z)); TG(18:4(6Z,9Z,12Z,15Z)/20:4(8Z,11Z,14Z,17Z)/O-18:0); TG(18:4(6Z,9Z,12Z,15Z)/20:5(5Z,8Z,11Z,14Z,17Z)/18:4(6Z,9Z,12Z,15Z)); TG(18:4(6Z,9Z,12Z,15Z)/20:5(5Z,8Z,11Z,14Z,17Z)/20:4(8Z,11Z,14Z,17Z)); TG(18:4(6Z,9Z,12Z,15Z)/20:5(5Z,8Z,11Z,14Z,17Z)/20:5(5Z,8Z,11Z,14Z,17Z)); TG(18:4(6Z,9Z,12Z,15Z)/20:5(5Z,8Z,11Z,14Z,17Z)/22:5(7Z,10Z,13Z,16Z,19Z)); TG(18:4(6Z,9Z,12Z,15Z)/20:5(5Z,8Z,11Z,14Z,17Z)/22:6(4Z,7Z,10Z,13Z,16Z,19Z)); TG(18:4(6Z,9Z,12Z,15Z)/20:5(5Z,8Z,11Z,14Z,17Z)/O-18:0); TG(18:4(6Z,9Z,12Z,15Z)/22:5(7Z,10Z,13Z,16Z,19Z)/18:4(6Z,9Z,12Z,15Z)); TG(18:4(6Z,9Z,12Z,15Z)/22:5(7Z,10Z,13Z,16Z,19Z)/20:4(8Z,11Z,14Z,17Z)); TG(18:4(6Z,9Z,12Z,15Z)/22:5(7Z,10Z,13Z,16Z,19Z)/20:5(5Z,8Z,11Z,14Z,17Z)); TG(18:4(6Z,9Z,12Z,15Z)/22:5(7Z,10Z,13Z,16Z,19Z)/22:5(7Z,10Z,13Z,16Z,19Z)); TG(18:4(6Z,9Z,12Z,15Z)/22:5(7Z,10Z,13Z,16Z,19Z)/22:6(4Z,7Z,10Z,13Z,16Z,19Z)); TG(18:4(6Z,9Z,12Z,15Z)/22:5(7Z,10Z,13Z,16Z,19Z)/O-18:0); TG(18:4(6Z,9Z,12Z,15Z)/22:6(4Z,7Z,10Z,13Z,16Z,19Z)/18:4(6Z,9Z,12Z,15Z)); TG(18:4(6Z,9Z,12Z,15Z)/22:6(4Z,7Z,10Z,13Z,16Z,19Z)/20:4(8Z,11Z,14Z,17Z)); TG(18:4(6Z,9Z,12Z,15Z)/22:6(4Z,7Z,10Z,13Z,16Z,19Z)/20:5(5Z,8Z,11Z,14Z,17Z)); TG(18:4(6Z,9Z,12Z,15Z)/22:6(4Z,7Z,10Z,13Z,16Z,19Z)/22:5(7Z,10Z,13Z,16Z,19Z)); TG(18:4(6Z,9Z,12Z,15Z)/22:6(4Z,7Z,10Z,13Z,16Z,19Z)/22:6(4Z,7Z,10Z,13Z,16Z,19Z)); TG(18:4(6Z,9Z,12Z,15Z)/22:6(4Z,7Z,10Z,13Z,16Z,19Z)/O-18:0); TG(18:4(6Z,9Z,12Z,15Z)/O-18:0/18:4(6Z,9Z,12Z,15Z)); TG(18:4(6Z,9Z,12Z,15Z)/O-18:0/20:4(8Z,11Z,14Z,17Z)); TG(18:4(6Z,9Z,12Z,15Z)/O-18:0/20:5(5Z,8Z,11Z,14Z,17Z)); TG(18:4(6Z,9Z,12Z,15Z)/O-18:0/22:5(7Z,10Z,13Z,16Z,19Z)); TG(18:4(6Z,9Z,12Z,15Z)/O-18:0/22:6(4Z,7Z,10Z,13Z,16Z,19Z)); TG(20:4(8Z,11Z,14Z,17Z)/14:0/20:4(8Z,11Z,14Z,17Z)); TG(20:4(8Z,11Z,14Z,17Z)/14:0/20:5(5Z,8Z,11Z,14Z,17Z)); TG(20:4(8Z,11Z,14Z,17Z)/14:0/22:5(7Z,10Z,13Z,16Z,19Z)); TG(20:4(8Z,11Z,14Z,17Z)/14:0/22:6(4Z,7Z,10Z,13Z,16Z,19Z)); TG(20:4(8Z,11Z,14Z,17Z)/14:0/O-18:0); TG(20:4(8Z,11Z,14Z,17Z)/15:0/20:4(8Z,11Z,14Z,17Z)); TG(20:4(8Z,11Z,14Z,17Z)/15:0/20:5(5Z,8Z,11Z,14Z,17Z)); TG(20:4(8Z,11Z,14Z,17Z)/15:0/22:5(7Z,10Z,13Z,16Z,19Z)); TG(20:4(8Z,11Z,14Z,17Z)/15:0/22:6(4Z,7Z,10Z,13Z,16Z,19Z)); TG(20:4(8Z,11Z,14Z,17Z)/15:0/O-18:0); TG(20:4(8Z,11Z,14Z,17Z)/16:0/20:4(8Z,11Z,14Z,17Z)); TG(20:4(8Z,11Z,14Z,17Z)/16:0/20:5(5Z,8Z,11Z,14Z,17Z)); TG(20:4(8Z,11Z,14Z,17Z)/16:0/22:5(7Z,10Z,13Z,16Z,19Z)); TG(20:4(8Z,11Z,14Z,17Z)/16:0/22:6(4Z,7Z,10Z,13Z,16Z,19Z)); TG(20:4(8Z,11Z,14Z,17Z)/16:0/O-18:0); TG(20:4(8Z,11Z,14Z,17Z)/18:0/20:4(8Z,11Z,14Z,17Z)); TG(20:4(8Z,11Z,14Z,17Z)/18:0/20:5(5Z,8Z,11Z,14Z,17Z)); TG(20:4(8Z,11Z,14Z,17Z)/18:0/22:5(7Z,10Z,13Z,16Z,19Z)); TG(20:4(8Z,11Z,14Z,17Z)/18:0/22:6(4Z,7Z,10Z,13Z,16Z,19Z)); TG(20:4(8Z,11Z,14Z,17Z)/18:0/O-18:0); TG(20:4(8Z,11Z,14Z,17Z)/20:0/20:4(8Z,11Z,14Z,17Z)); TG(20:4(8Z,11Z,14Z,17Z)/20:0/20:5(5Z,8Z,11Z,14Z,17Z)); TG(20:4(8Z,11Z,14Z,17Z)/20:0/22:5(7Z,10Z,13Z,16Z,19Z)); TG(20:4(8Z,11Z,14Z,17Z)/20:0/22:6(4Z,7Z,10Z,13Z,16Z,19Z)); TG(20:4(8Z,11Z,14Z,17Z)/20:0/O-18:0); TG(20:4(8Z,11Z,14Z,17Z)/22:0/20:4(8Z,11Z,14Z,17Z)); TG(20:4(8Z,11Z,14Z,17Z)/22:0/20:5(5Z,8Z,11Z,14Z,17Z)); TG(20:4(8Z,11Z,14Z,17Z)/22:0/22:5(7Z,10Z,13Z,16Z,19Z)); TG(20:4(8Z,11Z,14Z,17Z)/22:0/22:6(4Z,7Z,10Z,13Z,16Z,19Z)); TG(20:4(8Z,11Z,14Z,17Z)/22:0/O-18:0); TG(20:4(8Z,11Z,14Z,17Z)/24:0/20:4(8Z,11Z,14Z,17Z)); TG(20:4(8Z,11Z,14Z,17Z)/24:0/20:5(5Z,8Z,11Z,14Z,17Z)); TG(20:4(8Z,11Z,14Z,17Z)/24:0/22:5(7Z,10Z,13Z,16Z,19Z)); TG(20:4(8Z,11Z,14Z,17Z)/24:0/22:6(4Z,7Z,10Z,13Z,16Z,19Z)); TG(20:4(8Z,11Z,14Z,17Z)/24:0/O-18:0); TG(20:4(8Z,11Z,14Z,17Z)/14:1(9Z)/20:4(8Z,11Z,14Z,17Z)); TG(20:4(8Z,11Z,14Z,17Z)/14:1(9Z)/20:5(5Z,8Z,11Z,14Z,17Z)); TG(20:4(8Z,11Z,14Z,17Z)/14:1(9Z)/22:5(7Z,10Z,13Z,16Z,19Z)); TG(20:4(8Z,11Z,14Z,17Z)/14:1(9Z)/22:6(4Z,7Z,10Z,13Z,16Z,19Z)); TG(20:4(8Z,11Z,14Z,17Z)/14:1(9Z)/O-18:0); TG(20:4(8Z,11Z,14Z,17Z)/16:1(9Z)/20:4(8Z,11Z,14Z,17Z)); TG(20:4(8Z,11Z,14Z,17Z)/16:1(9Z)/20:5(5Z,8Z,11Z,14Z,17Z)); TG(20:4(8Z,11Z,14Z,17Z)/16:1(9Z)/22:5(7Z,10Z,13Z,16Z,19Z)); TG(20:4(8Z,11Z,14Z,17Z)/16:1(9Z)/22:6(4Z,7Z,10Z,13Z,16Z,19Z)); TG(20:4(8Z,11Z,14Z,17Z)/16:1(9Z)/O-18:0); TG(20:4(8Z,11Z,14Z,17Z)/18:1(11Z)/20:4(8Z,11Z,14Z,17Z)); TG(20:4(8Z,11Z,14Z,17Z)/18:1(11Z)/20:5(5Z,8Z,11Z,14Z,17Z)); TG(20:4(8Z,11Z,14Z,17Z)/18:1(11Z)/22:5(7Z,10Z,13Z,16Z,19Z)); TG(20:4(8Z,11Z,14Z,17Z)/18:1(11Z)/22:6(4Z,7Z,10Z,13Z,16Z,19Z)); TG(20:4(8Z,11Z,14Z,17Z)/18:1(11Z)/O-18:0); TG(20:4(8Z,11Z,14Z,17Z)/18:1(9Z)/20:4(8Z,11Z,14Z,17Z)); TG(20:4(8Z,11Z,14Z,17Z)/18:1(9Z)/20:5(5Z,8Z,11Z,14Z,17Z)); TG(20:4(8Z,11Z,14Z,17Z)/18:1(9Z)/22:5(7Z,10Z,13Z,16Z,19Z)); TG(20:4(8Z,11Z,14Z,17Z)/18:1(9Z)/22:6(4Z,7Z,10Z,13Z,16Z,19Z)); TG(20:4(8Z,11Z,14Z,17Z)/18:1(9Z)/O-18:0); TG(20:4(8Z,11Z,14Z,17Z)/20:1(11Z)/20:4(8Z,11Z,14Z,17Z)); TG(20:4(8Z,11Z,14Z,17Z)/20:1(11Z)/20:5(5Z,8Z,11Z,14Z,17Z)); TG(20:4(8Z,11Z,14Z,17Z)/20:1(11Z)/22:5(7Z,10Z,13Z,16Z,19Z)); TG(20:4(8Z,11Z,14Z,17Z)/20:1(11Z)/22:6(4Z,7Z,10Z,13Z,16Z,19Z)); TG(20:4(8Z,11Z,14Z,17Z)/20:1(11Z)/O-18:0); TG(20:4(8Z,11Z,14Z,17Z)/20:3(5Z,8Z,11Z)/20:4(8Z,11Z,14Z,17Z)); TG(20:4(8Z,11Z,14Z,17Z)/20:3(5Z,8Z,11Z)/20:5(5Z,8Z,11Z,14Z,17Z)); TG(20:4(8Z,11Z,14Z,17Z)/20:3(5Z,8Z,11Z)/22:5(7Z,10Z,13Z,16Z,19Z)); TG(20:4(8Z,11Z,14Z,17Z)/20:3(5Z,8Z,11Z)/22:6(4Z,7Z,10Z,13Z,16Z,19Z)); TG(20:4(8Z,11Z,14Z,17Z)/20:3(5Z,8Z,11Z)/O-18:0); TG(20:4(8Z,11Z,14Z,17Z)/22:1(13Z)/20:4(8Z,11Z,14Z,17Z)); TG(20:4(8Z,11Z,14Z,17Z)/22:1(13Z)/20:5(5Z,8Z,11Z,14Z,17Z)); TG(20:4(8Z,11Z,14Z,17Z)/22:1(13Z)/22:5(7Z,10Z,13Z,16Z,19Z)); TG(20:4(8Z,11Z,14Z,17Z)/22:1(13Z)/22:6(4Z,7Z,10Z,13Z,16Z,19Z)); TG(20:4(8Z,11Z,14Z,17Z)/22:1(13Z)/O-18:0); TG(20:4(8Z,11Z,14Z,17Z)/24:1(15Z)/20:4(8Z,11Z,14Z,17Z)); TG(20:4(8Z,11Z,14Z,17Z)/24:1(15Z)/20:5(5Z,8Z,11Z,14Z,17Z)); TG(20:4(8Z,11Z,14Z,17Z)/24:1(15Z)/22:5(7Z,10Z,13Z,16Z,19Z)); TG(20:4(8Z,11Z,14Z,17Z)/24:1(15Z)/22:6(4Z,7Z,10Z,13Z,16Z,19Z)); TG(20:4(8Z,11Z,14Z,17Z)/24:1(15Z)/O-18:0); TG(20:4(8Z,11Z,14Z,17Z)/18:2(9Z,12Z)/20:4(8Z,11Z,14Z,17Z)); TG(20:4(8Z,11Z,14Z,17Z)/18:2(9Z,12Z)/20:5(5Z,8Z,11Z,14Z,17Z)); TG(20:4(8Z,11Z,14Z,17Z)/18:2(9Z,12Z)/22:5(7Z,10Z,13Z,16Z,19Z)); TG(20:4(8Z,11Z,14Z,17Z)/18:2(9Z,12Z)/22:6(4Z,7Z,10Z,13Z,16Z,19Z)); TG(20:4(8Z,11Z,14Z,17Z)/18:2(9Z,12Z)/O-18:0); TG(20:4(8Z,11Z,14Z,17Z)/18:3(6Z,9Z,12Z)/20:4(8Z,11Z,14Z,17Z)); TG(20:4(8Z,11Z,14Z,17Z)/18:3(6Z,9Z,12Z)/20:5(5Z,8Z,11Z,14Z,17Z)); TG(20:4(8Z,11Z,14Z,17Z)/18:3(6Z,9Z,12Z)/22:5(7Z,10Z,13Z,16Z,19Z)); TG(20:4(8Z,11Z,14Z,17Z)/18:3(6Z,9Z,12Z)/22:6(4Z,7Z,10Z,13Z,16Z,19Z)); TG(20:4(8Z,11Z,14Z,17Z)/18:3(6Z,9Z,12Z)/O-18:0); TG(20:4(8Z,11Z,14Z,17Z)/20:2n6/20:4(8Z,11Z,14Z,17Z)); TG(20:4(8Z,11Z,14Z,17Z)/20:2n6/20:5(5Z,8Z,11Z,14Z,17Z)); TG(20:4(8Z,11Z,14Z,17Z)/20:2n6/22:5(7Z,10Z,13Z,16Z,19Z)); TG(20:4(8Z,11Z,14Z,17Z)/20:2n6/22:6(4Z,7Z,10Z,13Z,16Z,19Z)); TG(20:4(8Z,11Z,14Z,17Z)/20:2n6/O-18:0); TG(20:4(8Z,11Z,14Z,17Z)/20:3n6/20:4(8Z,11Z,14Z,17Z)); TG(20:4(8Z,11Z,14Z,17Z)/20:3n6/20:5(5Z,8Z,11Z,14Z,17Z)); TG(20:4(8Z,11Z,14Z,17Z)/20:3n6/22:5(7Z,10Z,13Z,16Z,19Z)); TG(20:4(8Z,11Z,14Z,17Z)/20:3n6/22:6(4Z,7Z,10Z,13Z,16Z,19Z)); TG(20:4(8Z,11Z,14Z,17Z)/20:3n6/O-18:0); TG(20:4(8Z,11Z,14Z,17Z)/20:4(5Z,8Z,11Z,14Z)/20:4(8Z,11Z,14Z,17Z)); TG(20:4(8Z,11Z,14Z,17Z)/20:4(5Z,8Z,11Z,14Z)/20:5(5Z,8Z,11Z,14Z,17Z)); TG(20:4(8Z,11Z,14Z,17Z)/20:4(5Z,8Z,11Z,14Z)/22:5(7Z,10Z,13Z,16Z,19Z)); TG(20:4(8Z,11Z,14Z,17Z)/20:4(5Z,8Z,11Z,14Z)/22:6(4Z,7Z,10Z,13Z,16Z,19Z)); TG(20:4(8Z,11Z,14Z,17Z)/20:4(5Z,8Z,11Z,14Z)/O-18:0); TG(20:4(8Z,11Z,14Z,17Z)/22:2(13Z,16Z)/20:4(8Z,11Z,14Z,17Z)); TG(20:4(8Z,11Z,14Z,17Z)/22:2(13Z,16Z)/20:5(5Z,8Z,11Z,14Z,17Z)); TG(20:4(8Z,11Z,14Z,17Z)/22:2(13Z,16Z)/22:5(7Z,10Z,13Z,16Z,19Z)); TG(20:4(8Z,11Z,14Z,17Z)/22:2(13Z,16Z)/22:6(4Z,7Z,10Z,13Z,16Z,19Z)); TG(20:4(8Z,11Z,14Z,17Z)/22:2(13Z,16Z)/O-18:0); TG(20:4(8Z,11Z,14Z,17Z)/22:4(7Z,10Z,13Z,16Z)/20:4(8Z,11Z,14Z,17Z)); TG(20:4(8Z,11Z,14Z,17Z)/22:4(7Z,10Z,13Z,16Z)/20:5(5Z,8Z,11Z,14Z,17Z)); TG(20:4(8Z,11Z,14Z,17Z)/22:4(7Z,10Z,13Z,16Z)/22:5(7Z,10Z,13Z,16Z,19Z)); TG(20:4(8Z,11Z,14Z,17Z)/22:4(7Z,10Z,13Z,16Z)/22:6(4Z,7Z,10Z,13Z,16Z,19Z)); TG(20:4(8Z,11Z,14Z,17Z)/22:4(7Z,10Z,13Z,16Z)/O-18:0); TG(20:4(8Z,11Z,14Z,17Z)/22:5(4Z,7Z,10Z,13Z,16Z)/20:4(8Z,11Z,14Z,17Z)); TG(20:4(8Z,11Z,14Z,17Z)/22:5(4Z,7Z,10Z,13Z,16Z)/20:5(5Z,8Z,11Z,14Z,17Z)); TG(20:4(8Z,11Z,14Z,17Z)/22:5(4Z,7Z,10Z,13Z,16Z)/22:5(7Z,10Z,13Z,16Z,19Z)); TG(20:4(8Z,11Z,14Z,17Z)/22:5(4Z,7Z,10Z,13Z,16Z)/22:6(4Z,7Z,10Z,13Z,16Z,19Z)); TG(20:4(8Z,11Z,14Z,17Z)/22:5(4Z,7Z,10Z,13Z,16Z)/O-18:0); TG(20:4(8Z,11Z,14Z,17Z)/18:3(9Z,12Z,15Z)/20:4(8Z,11Z,14Z,17Z)); TG(20:4(8Z,11Z,14Z,17Z)/18:3(9Z,12Z,15Z)/20:5(5Z,8Z,11Z,14Z,17Z)); TG(20:4(8Z,11Z,14Z,17Z)/18:3(9Z,12Z,15Z)/22:5(7Z,10Z,13Z,16Z,19Z)); TG(20:4(8Z,11Z,14Z,17Z)/18:3(9Z,12Z,15Z)/22:6(4Z,7Z,10Z,13Z,16Z,19Z)); TG(20:4(8Z,11Z,14Z,17Z)/18:3(9Z,12Z,15Z)/O-18:0); TG(20:4(8Z,11Z,14Z,17Z)/18:4(6Z,9Z,12Z,15Z)/20:4(8Z,11Z,14Z,17Z)); TG(20:4(8Z,11Z,14Z,17Z)/18:4(6Z,9Z,12Z,15Z)/20:5(5Z,8Z,11Z,14Z,17Z)); TG(20:4(8Z,11Z,14Z,17Z)/18:4(6Z,9Z,12Z,15Z)/22:5(7Z,10Z,13Z,16Z,19Z)); TG(20:4(8Z,11Z,14Z,17Z)/18:4(6Z,9Z,12Z,15Z)/22:6(4Z,7Z,10Z,13Z,16Z,19Z)); TG(20:4(8Z,11Z,14Z,17Z)/18:4(6Z,9Z,12Z,15Z)/O-18:0); TG(20:4(8Z,11Z,14Z,17Z)/20:4(8Z,11Z,14Z,17Z)/20:4(8Z,11Z,14Z,17Z)); TG(20:4(8Z,11Z,14Z,17Z)/20:4(8Z,11Z,14Z,17Z)/20:5(5Z,8Z,11Z,14Z,17Z)); TG(20:4(8Z,11Z,14Z,17Z)/20:4(8Z,11Z,14Z,17Z)/22:5(7Z,10Z,13Z,16Z,19Z)); TG(20:4(8Z,11Z,14Z,17Z)/20:4(8Z,11Z,14Z,17Z)/22:6(4Z,7Z,10Z,13Z,16Z,19Z)); TG(20:4(8Z,11Z,14Z,17Z)/20:4(8Z,11Z,14Z,17Z)/O-18:0); TG(20:4(8Z,11Z,14Z,17Z)/20:5(5Z,8Z,11Z,14Z,17Z)/20:4(8Z,11Z,14Z,17Z)); TG(20:4(8Z,11Z,14Z,17Z)/20:5(5Z,8Z,11Z,14Z,17Z)/20:5(5Z,8Z,11Z,14Z,17Z)); TG(20:4(8Z,11Z,14Z,17Z)/20:5(5Z,8Z,11Z,14Z,17Z)/22:5(7Z,10Z,13Z,16Z,19Z)); TG(20:4(8Z,11Z,14Z,17Z)/20:5(5Z,8Z,11Z,14Z,17Z)/22:6(4Z,7Z,10Z,13Z,16Z,19Z)); TG(20:4(8Z,11Z,14Z,17Z)/20:5(5Z,8Z,11Z,14Z,17Z)/O-18:0); TG(20:4(8Z,11Z,14Z,17Z)/22:5(7Z,10Z,13Z,16Z,19Z)/20:4(8Z,11Z,14Z,17Z)); TG(20:4(8Z,11Z,14Z,17Z)/22:5(7Z,10Z,13Z,16Z,19Z)/20:5(5Z,8Z,11Z,14Z,17Z)); TG(20:4(8Z,11Z,14Z,17Z)/22:5(7Z,10Z,13Z,16Z,19Z)/22:5(7Z,10Z,13Z,16Z,19Z)); TG(20:4(8Z,11Z,14Z,17Z)/22:5(7Z,10Z,13Z,16Z,19Z)/22:6(4Z,7Z,10Z,13Z,16Z,19Z)); TG(20:4(8Z,11Z,14Z,17Z)/22:5(7Z,10Z,13Z,16Z,19Z)/O-18:0); TG(20:4(8Z,11Z,14Z,17Z)/22:6(4Z,7Z,10Z,13Z,16Z,19Z)/20:4(8Z,11Z,14Z,17Z)); TG(20:4(8Z,11Z,14Z,17Z)/22:6(4Z,7Z,10Z,13Z,16Z,19Z)/20:5(5Z,8Z,11Z,14Z,17Z)); TG(20:4(8Z,11Z,14Z,17Z)/22:6(4Z,7Z,10Z,13Z,16Z,19Z)/22:5(7Z,10Z,13Z,16Z,19Z)); TG(20:4(8Z,11Z,14Z,17Z)/22:6(4Z,7Z,10Z,13Z,16Z,19Z)/22:6(4Z,7Z,10Z,13Z,16Z,19Z)); TG(20:4(8Z,11Z,14Z,17Z)/22:6(4Z,7Z,10Z,13Z,16Z,19Z)/O-18:0); TG(20:4(8Z,11Z,14Z,17Z)/O-18:0/20:4(8Z,11Z,14Z,17Z)); TG(20:4(8Z,11Z,14Z,17Z)/O-18:0/20:5(5Z,8Z,11Z,14Z,17Z)); TG(20:4(8Z,11Z,14Z,17Z)/O-18:0/22:5(7Z,10Z,13Z,16Z,19Z)); TG(20:4(8Z,11Z,14Z,17Z)/O-18:0/22:6(4Z,7Z,10Z,13Z,16Z,19Z)); TG(20:5(5Z,8Z,11Z,14Z,17Z)/14:0/20:5(5Z,8Z,11Z,14Z,17Z)); TG(20:5(5Z,8Z,11Z,14Z,17Z)/14:0/22:5(7Z,10Z,13Z,16Z,19Z)); TG(20:5(5Z,8Z,11Z,14Z,17Z)/14:0/22:6(4Z,7Z,10Z,13Z,16Z,19Z)); TG(20:5(5Z,8Z,11Z,14Z,17Z)/14:0/O-18:0); TG(20:5(5Z,8Z,11Z,14Z,17Z)/15:0/20:5(5Z,8Z,11Z,14Z,17Z)); TG(20:5(5Z,8Z,11Z,14Z,17Z)/15:0/22:5(7Z,10Z,13Z,16Z,19Z)); TG(20:5(5Z,8Z,11Z,14Z,17Z)/15:0/22:6(4Z,7Z,10Z,13Z,16Z,19Z)); TG(20:5(5Z,8Z,11Z,14Z,17Z)/15:0/O-18:0); TG(20:5(5Z,8Z,11Z,14Z,17Z)/16:0/20:5(5Z,8Z,11Z,14Z,17Z)); TG(20:5(5Z,8Z,11Z,14Z,17Z)/16:0/22:5(7Z,10Z,13Z,16Z,19Z)); TG(20:5(5Z,8Z,11Z,14Z,17Z)/16:0/22:6(4Z,7Z,10Z,13Z,16Z,19Z)); TG(20:5(5Z,8Z,11Z,14Z,17Z)/16:0/O-18:0); TG(20:5(5Z,8Z,11Z,14Z,17Z)/18:0/20:5(5Z,8Z,11Z,14Z,17Z)); TG(20:5(5Z,8Z,11Z,14Z,17Z)/18:0/22:5(7Z,10Z,13Z,16Z,19Z)); TG(20:5(5Z,8Z,11Z,14Z,17Z)/18:0/22:6(4Z,7Z,10Z,13Z,16Z,19Z)); TG(20:5(5Z,8Z,11Z,14Z,17Z)/18:0/O-18:0); TG(20:5(5Z,8Z,11Z,14Z,17Z)/20:0/20:5(5Z,8Z,11Z,14Z,17Z)); TG(20:5(5Z,8Z,11Z,14Z,17Z)/20:0/22:5(7Z,10Z,13Z,16Z,19Z)); TG(20:5(5Z,8Z,11Z,14Z,17Z)/20:0/22:6(4Z,7Z,10Z,13Z,16Z,19Z)); TG(20:5(5Z,8Z,11Z,14Z,17Z)/20:0/O-18:0); TG(20:5(5Z,8Z,11Z,14Z,17Z)/22:0/20:5(5Z,8Z,11Z,14Z,17Z)); TG(20:5(5Z,8Z,11Z,14Z,17Z)/22:0/22:5(7Z,10Z,13Z,16Z,19Z)); TG(20:5(5Z,8Z,11Z,14Z,17Z)/22:0/22:6(4Z,7Z,10Z,13Z,16Z,19Z)); TG(20:5(5Z,8Z,11Z,14Z,17Z)/22:0/O-18:0); TG(20:5(5Z,8Z,11Z,14Z,17Z)/24:0/20:5(5Z,8Z,11Z,14Z,17Z)); TG(20:5(5Z,8Z,11Z,14Z,17Z)/24:0/22:5(7Z,10Z,13Z,16Z,19Z)); TG(20:5(5Z,8Z,11Z,14Z,17Z)/24:0/22:6(4Z,7Z,10Z,13Z,16Z,19Z)); TG(20:5(5Z,8Z,11Z,14Z,17Z)/24:0/O-18:0); TG(20:5(5Z,8Z,11Z,14Z,17Z)/14:1(9Z)/20:5(5Z,8Z,11Z,14Z,17Z)); TG(20:5(5Z,8Z,11Z,14Z,17Z)/14:1(9Z)/22:5(7Z,10Z,13Z,16Z,19Z)); TG(20:5(5Z,8Z,11Z,14Z,17Z)/14:1(9Z)/22:6(4Z,7Z,10Z,13Z,16Z,19Z)); TG(20:5(5Z,8Z,11Z,14Z,17Z)/14:1(9Z)/O-18:0); TG(20:5(5Z,8Z,11Z,14Z,17Z)/16:1(9Z)/20:5(5Z,8Z,11Z,14Z,17Z)); TG(20:5(5Z,8Z,11Z,14Z,17Z)/16:1(9Z)/22:5(7Z,10Z,13Z,16Z,19Z)); TG(20:5(5Z,8Z,11Z,14Z,17Z)/16:1(9Z)/22:6(4Z,7Z,10Z,13Z,16Z,19Z)); TG(20:5(5Z,8Z,11Z,14Z,17Z)/16:1(9Z)/O-18:0); TG(20:5(5Z,8Z,11Z,14Z,17Z)/18:1(11Z)/20:5(5Z,8Z,11Z,14Z,17Z)); TG(20:5(5Z,8Z,11Z,14Z,17Z)/18:1(11Z)/22:5(7Z,10Z,13Z,16Z,19Z)); TG(20:5(5Z,8Z,11Z,14Z,17Z)/18:1(11Z)/22:6(4Z,7Z,10Z,13Z,16Z,19Z)); TG(20:5(5Z,8Z,11Z,14Z,17Z)/18:1(11Z)/O-18:0); TG(20:5(5Z,8Z,11Z,14Z,17Z)/18:1(9Z)/O-18:0); TG(20:5(5Z,8Z,11Z,14Z,17Z)/20:1(11Z)/20:5(5Z,8Z,11Z,14Z,17Z)); TG(20:5(5Z,8Z,11Z,14Z,17Z)/20:1(11Z)/22:5(7Z,10Z,13Z,16Z,19Z)); TG(20:5(5Z,8Z,11Z,14Z,17Z)/20:1(11Z)/22:6(4Z,7Z,10Z,13Z,16Z,19Z)); TG(20:5(5Z,8Z,11Z,14Z,17Z)/20:1(11Z)/O-18:0); TG(20:5(5Z,8Z,11Z,14Z,17Z)/20:3(5Z,8Z,11Z)/20:5(5Z,8Z,11Z,14Z,17Z)); TG(20:5(5Z,8Z,11Z,14Z,17Z)/20:3(5Z,8Z,11Z)/22:5(7Z,10Z,13Z,16Z,19Z)); TG(20:5(5Z,8Z,11Z,14Z,17Z)/20:3(5Z,8Z,11Z)/22:6(4Z,7Z,10Z,13Z,16Z,19Z)); TG(20:5(5Z,8Z,11Z,14Z,17Z)/20:3(5Z,8Z,11Z)/O-18:0); TG(20:5(5Z,8Z,11Z,14Z,17Z)/22:1(13Z)/20:5(5Z,8Z,11Z,14Z,17Z)); TG(20:5(5Z,8Z,11Z,14Z,17Z)/22:1(13Z)/22:5(7Z,10Z,13Z,16Z,19Z)); TG(20:5(5Z,8Z,11Z,14Z,17Z)/22:1(13Z)/22:6(4Z,7Z,10Z,13Z,16Z,19Z)); TG(20:5(5Z,8Z,11Z,14Z,17Z)/22:1(13Z)/O-18:0); TG(20:5(5Z,8Z,11Z,14Z,17Z)/24:1(15Z)/20:5(5Z,8Z,11Z,14Z,17Z)); TG(20:5(5Z,8Z,11Z,14Z,17Z)/24:1(15Z)/22:5(7Z,10Z,13Z,16Z,19Z)); TG(20:5(5Z,8Z,11Z,14Z,17Z)/24:1(15Z)/22:6(4Z,7Z,10Z,13Z,16Z,19Z)); TG(20:5(5Z,8Z,11Z,14Z,17Z)/24:1(15Z)/O-18:0); TG(20:5(5Z,8Z,11Z,14Z,17Z)/18:2(9Z,12Z)/O-18:0); TG(20:5(5Z,8Z,11Z,14Z,17Z)/18:3(6Z,9Z,12Z)/20:5(5Z,8Z,11Z,14Z,17Z)); TG(20:5(5Z,8Z,11Z,14Z,17Z)/18:3(6Z,9Z,12Z)/22:5(7Z,10Z,13Z,16Z,19Z)); TG(20:5(5Z,8Z,11Z,14Z,17Z)/18:3(6Z,9Z,12Z)/22:6(4Z,7Z,10Z,13Z,16Z,19Z)); TG(20:5(5Z,8Z,11Z,14Z,17Z)/18:3(6Z,9Z,12Z)/O-18:0); TG(20:5(5Z,8Z,11Z,14Z,17Z)/20:2n6/20:5(5Z,8Z,11Z,14Z,17Z)); TG(20:5(5Z,8Z,11Z,14Z,17Z)/20:2n6/22:5(7Z,10Z,13Z,16Z,19Z)); TG(20:5(5Z,8Z,11Z,14Z,17Z)/20:2n6/22:6(4Z,7Z,10Z,13Z,16Z,19Z)); TG(20:5(5Z,8Z,11Z,14Z,17Z)/20:2n6/O-18:0); TG(20:5(5Z,8Z,11Z,14Z,17Z)/20:3n6/20:5(5Z,8Z,11Z,14Z,17Z)); TG(20:5(5Z,8Z,11Z,14Z,17Z)/20:3n6/22:5(7Z,10Z,13Z,16Z,19Z)); TG(20:5(5Z,8Z,11Z,14Z,17Z)/20:3n6/22:6(4Z,7Z,10Z,13Z,16Z,19Z)); TG(20:5(5Z,8Z,11Z,14Z,17Z)/20:3n6/O-18:0); TG(20:5(5Z,8Z,11Z,14Z,17Z)/20:4(5Z,8Z,11Z,14Z)/20:5(5Z,8Z,11Z,14Z,17Z)); TG(20:5(5Z,8Z,11Z,14Z,17Z)/20:4(5Z,8Z,11Z,14Z)/22:5(7Z,10Z,13Z,16Z,19Z)); TG(20:5(5Z,8Z,11Z,14Z,17Z)/20:4(5Z,8Z,11Z,14Z)/22:6(4Z,7Z,10Z,13Z,16Z,19Z)); TG(20:5(5Z,8Z,11Z,14Z,17Z)/20:4(5Z,8Z,11Z,14Z)/O-18:0); TG(20:5(5Z,8Z,11Z,14Z,17Z)/22:2(13Z,16Z)/20:5(5Z,8Z,11Z,14Z,17Z)); TG(20:5(5Z,8Z,11Z,14Z,17Z)/22:2(13Z,16Z)/22:5(7Z,10Z,13Z,16Z,19Z)); TG(20:5(5Z,8Z,11Z,14Z,17Z)/22:2(13Z,16Z)/22:6(4Z,7Z,10Z,13Z,16Z,19Z)); TG(20:5(5Z,8Z,11Z,14Z,17Z)/22:2(13Z,16Z)/O-18:0); TG(20:5(5Z,8Z,11Z,14Z,17Z)/22:4(7Z,10Z,13Z,16Z)/20:5(5Z,8Z,11Z,14Z,17Z)); TG(20:5(5Z,8Z,11Z,14Z,17Z)/22:4(7Z,10Z,13Z,16Z)/22:5(7Z,10Z,13Z,16Z,19Z)); TG(20:5(5Z,8Z,11Z,14Z,17Z)/22:4(7Z,10Z,13Z,16Z)/22:6(4Z,7Z,10Z,13Z,16Z,19Z)); TG(20:5(5Z,8Z,11Z,14Z,17Z)/22:4(7Z,10Z,13Z,16Z)/O-18:0); TG(20:5(5Z,8Z,11Z,14Z,17Z)/22:5(4Z,7Z,10Z,13Z,16Z)/20:5(5Z,8Z,11Z,14Z,17Z)); TG(20:5(5Z,8Z,11Z,14Z,17Z)/22:5(4Z,7Z,10Z,13Z,16Z)/22:5(7Z,10Z,13Z,16Z,19Z)); TG(20:5(5Z,8Z,11Z,14Z,17Z)/22:5(4Z,7Z,10Z,13Z,16Z)/22:6(4Z,7Z,10Z,13Z,16Z,19Z)); TG(20:5(5Z,8Z,11Z,14Z,17Z)/22:5(4Z,7Z,10Z,13Z,16Z)/O-18:0); TG(20:5(5Z,8Z,11Z,14Z,17Z)/18:3(9Z,12Z,15Z)/O-18:0); TG(20:5(5Z,8Z,11Z,14Z,17Z)/18:4(6Z,9Z,12Z,15Z)/20:5(5Z,8Z,11Z,14Z,17Z)); TG(20:5(5Z,8Z,11Z,14Z,17Z)/18:4(6Z,9Z,12Z,15Z)/22:5(7Z,10Z,13Z,16Z,19Z)); TG(20:5(5Z,8Z,11Z,14Z,17Z)/18:4(6Z,9Z,12Z,15Z)/22:6(4Z,7Z,10Z,13Z,16Z,19Z)); TG(20:5(5Z,8Z,11Z,14Z,17Z)/18:4(6Z,9Z,12Z,15Z)/O-18:0); TG(20:5(5Z,8Z,11Z,14Z,17Z)/20:4(8Z,11Z,14Z,17Z)/20:5(5Z,8Z,11Z,14Z,17Z)); TG(20:5(5Z,8Z,11Z,14Z,17Z)/20:4(8Z,11Z,14Z,17Z)/22:5(7Z,10Z,13Z,16Z,19Z)); TG(20:5(5Z,8Z,11Z,14Z,17Z)/20:4(8Z,11Z,14Z,17Z)/22:6(4Z,7Z,10Z,13Z,16Z,19Z)); TG(20:5(5Z,8Z,11Z,14Z,17Z)/20:4(8Z,11Z,14Z,17Z)/O-18:0); TG(20:5(5Z,8Z,11Z,14Z,17Z)/20:5(5Z,8Z,11Z,14Z,17Z)/20:5(5Z,8Z,11Z,14Z,17Z)); TG(20:5(5Z,8Z,11Z,14Z,17Z)/20:5(5Z,8Z,11Z,14Z,17Z)/22:5(7Z,10Z,13Z,16Z,19Z)); TG(20:5(5Z,8Z,11Z,14Z,17Z)/20:5(5Z,8Z,11Z,14Z,17Z)/22:6(4Z,7Z,10Z,13Z,16Z,19Z)); TG(20:5(5Z,8Z,11Z,14Z,17Z)/20:5(5Z,8Z,11Z,14Z,17Z)/O-18:0); TG(20:5(5Z,8Z,11Z,14Z,17Z)/22:5(7Z,10Z,13Z,16Z,19Z)/20:5(5Z,8Z,11Z,14Z,17Z)); TG(20:5(5Z,8Z,11Z,14Z,17Z)/22:5(7Z,10Z,13Z,16Z,19Z)/22:5(7Z,10Z,13Z,16Z,19Z)); TG(20:5(5Z,8Z,11Z,14Z,17Z)/22:5(7Z,10Z,13Z,16Z,19Z)/22:6(4Z,7Z,10Z,13Z,16Z,19Z)); TG(20:5(5Z,8Z,11Z,14Z,17Z)/22:5(7Z,10Z,13Z,16Z,19Z)/O-18:0); TG(20:5(5Z,8Z,11Z,14Z,17Z)/22:6(4Z,7Z,10Z,13Z,16Z,19Z)/20:5(5Z,8Z,11Z,14Z,17Z)); TG(20:5(5Z,8Z,11Z,14Z,17Z)/22:6(4Z,7Z,10Z,13Z,16Z,19Z)/22:5(7Z,10Z,13Z,16Z,19Z)); TG(20:5(5Z,8Z,11Z,14Z,17Z)/22:6(4Z,7Z,10Z,13Z,16Z,19Z)/22:6(4Z,7Z,10Z,13Z,16Z,19Z)); TG(20:5(5Z,8Z,11Z,14Z,17Z)/22:6(4Z,7Z,10Z,13Z,16Z,19Z)/O-18:0); TG(20:5(5Z,8Z,11Z,14Z,17Z)/O-18:0/20:5(5Z,8Z,11Z,14Z,17Z)); TG(20:5(5Z,8Z,11Z,14Z,17Z)/O-18:0/22:5(7Z,10Z,13Z,16Z,19Z)); TG(20:5(5Z,8Z,11Z,14Z,17Z)/O-18:0/22:6(4Z,7Z,10Z,13Z,16Z,19Z)); TG(22:5(7Z,10Z,13Z,16Z,19Z)/14:0/22:5(7Z,10Z,13Z,16Z,19Z)); TG(22:5(7Z,10Z,13Z,16Z,19Z)/14:0/22:6(4Z,7Z,10Z,13Z,16Z,19Z)); TG(22:5(7Z,10Z,13Z,16Z,19Z)/14:0/O-18:0); TG(22:5(7Z,10Z,13Z,16Z,19Z)/15:0/22:5(7Z,10Z,13Z,16Z,19Z))